One subsystem of ecoli_k12 (kshitijtandon/fisabio-gapseq-workshop), a genome-scale metabolic model of an organism or community that the file does not name: 7 reactions and 2 genes.

1. deoxycholoyl-CoA hydrolase, EC 2.8.3.25, 3.1.2.26
   H2O + Deoxycholoyl-CoA → 2 H+ + CoA + Deoxycholate  (cytosol)
   Genes: NP_416872.4

2. BAI3OXO-OXRED-RXN, EC 1.3.1.115
   NAD + 3-dehydrocholoyl-CoA → H+ + NADH + 3-dehydro-delta4-choloyl-CoA  (cytosol)
   Genes: NP_417552.1

3. 3-oxocholoyl-CoA 4-desaturase, EC 1.3.1.115
   NAD + 3-dehydrochenodeoxycholoyl-CoA ⇌ H+ + NADH + 7alpha-hydroxy-3-oxochol-4-en-24-oyl-CoA  (cytosol)
   Genes: NP_417552.1

4. bile acid CoA-transferase, EC 2.8.3.25, 3.1.2.26
   H+ + Cholate + 12alpha-hydroxy-3-oxochol-4,6-dien-24-oyl-CoA → Choloyl-CoA + 12alpha-Hydroxy-3-oxochola-4,6-dienoate  (cytosol)
   Genes: NP_416872.4

5. 3-dehydro-bile acid Δ4,6-reductase, EC 1.3.1.116
   H+ + NADH + 12alpha-Hydroxy-3-oxochola-4,6-dienoate → NAD + 12-alpha-hydroxy-3 oxochol-4-enoate  (cytosol)
   Genes: NP_417552.1

6. bile acid CoA-transferase, EC 2.8.3.25, 3.1.2.26
   H+ + Chenodiol + 3-oxo-delta4,6-7-deoxy-chenodeoxycholoyl-CoA → Chenodeoxycholoyl-CoA + 3-oxochol-4,6-dienoate-c0  (cytosol)
   Genes: NP_416872.4

7. 3-dehydro-bile acid Δ4,6-reductase, EC 1.3.1.116
   H+ + NADH + 3-oxochol-4,6-dienoate-c0 → NAD + 3-oxochol-4-en-24-oate-c0  (cytosol)
   Genes: NP_417552.1

Subsystem: BAI-PWY